A KEGG organism pathway
Organism: Lathyrus oleraceus (garden pea) (Eukaryotes > Plants > Eudicots > Pea family)
Genes are placed on KEGG's reference pathway by orthology. The organism may not use every step.

[Reaction sequence 1]
(1) CO2 + D-Ribulose 1,5-bisphosphate => 3-Phospho-D-glycerate. D-Ribulose 1,5-bisphosphate + CO2 + H2O <=> 2 3-Phospho-D-glycerate (R00024, EC 4.1.1.39). Catalysed by ribulose-bisphosphate carboxylase large chain: 127084394, 127086804, 127107071, 127115106, 127127921, 127128357, 127129728, 127135189, 127135208; ribulose-bisphosphate carboxylase small chain: 127123281, 127128731, 127128732, 127128733, 127128735, 127128736, 127128738, 127135031.
(2) 3-Phospho-D-glycerate <=> 3-Phospho-D-glyceroyl phosphate. ATP + 3-Phospho-D-glycerate <=> ADP + 3-Phospho-D-glyceroyl phosphate (R01512, EC 2.7.2.3). Catalysed by phosphoglycerate kinase: 127102935, 127123381, 127132002, 127132068.
(3) 3-Phospho-D-glyceroyl phosphate <=> D-Glyceraldehyde 3-phosphate. D-Glyceraldehyde 3-phosphate + Orthophosphate + NAD+ <=> 3-Phospho-D-glyceroyl phosphate + NADH + H+ (R01061, EC 1.2.1.12). Catalysed by glyceraldehyde 3-phosphate dehydrogenase (phosphorylating): 127074037, 127083068, 127084088, 127084820, 127123734, 127133347. Alternatively: D-Glyceraldehyde 3-phosphate + Orthophosphate + NADP+ <=> 3-Phospho-D-glyceroyl phosphate + NADPH + H+ (R01063, EC 1.2.1.13). Catalysed by glyceraldehyde-3-phosphate dehydrogenase (NADP+) (phosphorylating): 127087680, 127126703.
(4) D-Glyceraldehyde 3-phosphate <=> Glycerone phosphate (R01015, EC 5.3.1.1). Catalysed by triosephosphate isomerase (TIM): 127087170, 127099543, 127125762, 127130694.
(5) D-Glyceraldehyde 3-phosphate + Glycerone phosphate <=> D-Fructose 1,6-bisphosphate. D-Fructose 1,6-bisphosphate <=> Glycerone phosphate + D-Glyceraldehyde 3-phosphate (R01068, EC 4.1.2.13). Catalysed by fructose-bisphosphate aldolase, class I: 127093118, 127095157, 127103537, 127103538, 127117545, 127118606.
(6) D-Fructose 1,6-bisphosphate => D-Fructose 6-phosphate. D-Fructose 1,6-bisphosphate + H2O <=> D-Fructose 6-phosphate + Orthophosphate (R00762, EC 3.1.3.11). Catalysed by fructose-1,6-bisphosphatase I: 127085060, 127101415, 127127225, 127127564.
(7) D-Fructose 6-phosphate + D-Glyceraldehyde 3-phosphate <=> D-Erythrose 4-phosphate + D-Xylulose 5-phosphate (R01067, EC 2.2.1.1). Catalysed by transketolase: 127092946, 127107545.
(8) D-Erythrose 4-phosphate + Glycerone phosphate => Sedoheptulose 1,7-bisphosphate. Sedoheptulose 1,7-bisphosphate <=> Glycerone phosphate + D-Erythrose 4-phosphate (R01829, EC 4.1.2.13). Catalysed by fructose-bisphosphate aldolase, class I: 127093118, 127095157, 127103537, 127103538, 127117545, 127118606.
(9) From the product of step 7: D-Erythrose 4-phosphate + D-Fructose 6-phosphate <=> Sedoheptulose 7-phosphate + D-Glyceraldehyde 3-phosphate. Sedoheptulose 7-phosphate + D-Glyceraldehyde 3-phosphate <=> D-Erythrose 4-phosphate + D-Fructose 6-phosphate (R08575, EC 2.2.1.2). Catalysed by transaldolase: 127074142, 127105784, 127128775.
(10) From the product of step 8: Sedoheptulose 1,7-bisphosphate => Sedoheptulose 7-phosphate. Sedoheptulose 1,7-bisphosphate + H2O <=> Sedoheptulose 7-phosphate + Orthophosphate (R01845, EC 3.1.3.37). Catalysed by sedoheptulose-bisphosphatase: 127083926.
(11) Sedoheptulose 7-phosphate + D-Glyceraldehyde 3-phosphate <=> D-Ribose 5-phosphate + D-Xylulose 5-phosphate (R01641, EC 2.2.1.1). Catalysed by transketolase: 127092946, 127107545.
(12) D-Ribose 5-phosphate <=> D-Ribulose 5-phosphate (R01056, EC 5.3.1.6). Catalysed by ribose 5-phosphate isomerase A: 127074621, 127093977, 127106614, 127132271.
(13) From the product of step 11: D-Xylulose 5-phosphate <=> D-Ribulose 5-phosphate. D-Ribulose 5-phosphate <=> D-Xylulose 5-phosphate (R01529, EC 5.1.3.1). Catalysed by ribulose-phosphate 3-epimerase: 127073778, 127128141.
(14) D-Ribulose 5-phosphate => D-Ribulose 1,5-bisphosphate. ATP + D-Ribulose 5-phosphate <=> ADP + D-Ribulose 1,5-bisphosphate (R01523, EC 2.7.1.19). Catalysed by phosphoribulokinase: 127119819.

[Reaction sequence 2]
(1) D-Ribulose 1,5-bisphosphate => 2-Phosphoglycolate + 3-Phospho-D-glycerate. D-Ribulose 1,5-bisphosphate + Oxygen <=> 3-Phospho-D-glycerate + 2-Phosphoglycolate (R03140, EC 4.1.1.39). Catalysed by ribulose-bisphosphate carboxylase large chain: 127084394, 127086804, 127107071, 127115106, 127127921, 127128357, 127129728, 127135189, 127135208; ribulose-bisphosphate carboxylase small chain: 127123281, 127128731, 127128732, 127128733, 127128735, 127128736, 127128738, 127135031.
(2) 2-Phosphoglycolate => Glycolate. 2-Phosphoglycolate + H2O <=> Glycolate + Orthophosphate (R01334, EC 3.1.3.18). Catalysed by phosphoglycolate phosphatase: 127076295, 127126933.
(3) Glycolate + Oxygen <=> Glyoxylate + Hydrogen peroxide (R00475, EC 1.1.3.15). Catalysed by (S)-2-hydroxy-acid oxidase: 127079010, 127084965, 127103203, 127106591, 127106592, 127106594, 127106595, 127106596, 127119845, 127121778, 127130150.
(4) Hydrogen peroxide => Oxygen. 2 Hydrogen peroxide <=> Oxygen + 2 H2O (R00009, EC 1.11.1.6). Catalysed by catalase: 127083409.
(5) From the product of step 3: Glyoxylate + L-Glutamate => 2-Oxoglutarate + Glycine. Glycine + 2-Oxoglutarate <=> Glyoxylate + L-Glutamate (R00372, EC 2.6.1.4, 2.6.1.44). Catalysed by alanine-glyoxylate transaminase / (R)-3-amino-2-methylpropionate-pyruvate transaminase: 127084448, 127107299, 127127353; alanine-glyoxylate transaminase / serine-glyoxylate transaminase / serine-pyruvate transaminase: 127074586, 127074588, 127085225, 127117826; glutamate--glyoxylate aminotransferase: 127119265.
Alternative to step 5: Glyoxylate => Glycine. L-Alanine + Glyoxylate <=> Pyruvate + Glycine (R00369, EC 2.6.1.44). Catalysed by alanine-glyoxylate transaminase / (R)-3-amino-2-methylpropionate-pyruvate transaminase: 127084448, 127107299, 127127353; alanine-glyoxylate transaminase / serine-glyoxylate transaminase / serine-pyruvate transaminase: 127074586, 127074588, 127085225, 127117826; glutamate--glyoxylate aminotransferase: 127119265.
(6) Glycine => L-Serine. 5,10-Methylenetetrahydrofolate + Glycine + H2O <=> Tetrahydrofolate + L-Serine (R00945, EC 2.1.2.1). Catalysed by glycine hydroxymethyltransferase: 127080097, 127083179, 127084151, 127085705, 127086988, 127100573, 127118647, 127119706.
(7) L-Serine + Glyoxylate <=> Hydroxypyruvate + Glycine (R00588, EC 2.6.1.45). Catalysed by alanine-glyoxylate transaminase / serine-glyoxylate transaminase / serine-pyruvate transaminase: 127074586, 127074588, 127085225, 127117826.
(8) Hydroxypyruvate => D-Glycerate. D-Glycerate + NAD+ <=> Hydroxypyruvate + NADH + H+ (R01388, EC 1.1.1.29, 1.1.1.81). Catalysed by glycerate dehydrogenase: 127097715; glyoxylate/hydroxypyruvate reductase: 127075821, 127075822. Alternatively: D-Glycerate + NADP+ <=> Hydroxypyruvate + NADPH + H+ (R01392, EC 1.1.1.79, 1.1.1.81). Catalysed by glyoxylate/hydroxypyruvate reductase: 127075821, 127075822; glyoxylate/succinic semialdehyde reductase: 127076027, 127087349.
(9) D-Glycerate => 3-Phospho-D-glycerate. ATP + D-Glycerate <=> ADP + 3-Phospho-D-glycerate (R01514, EC 2.7.1.31). Catalysed by D-glycerate 3-kinase: 127087522.
(10) From the product of step 7: Glycine => Ammonia. Glycine + Tetrahydrofolate + NAD+ <=> 5,10-Methylenetetrahydrofolate + Ammonia + CO2 + NADH + H+ (R01221, EC 1.4.1.27). Catalysed by glycine cleavage system P protein (glycine dehydrogenase): 127097857; dihydrolipoyl dehydrogenase: 127073212, 127073884, 127138802; glycine cleavage system T protein (aminomethyltransferase): 127138349; glycine cleavage system H protein: 127100682, 127120536.

[Reaction sequence 3]
(1) beta-D-Glucose 6-phosphate => D-Glucono-1,5-lactone 6-phosphate. beta-D-Glucose 6-phosphate + NADP+ <=> D-Glucono-1,5-lactone 6-phosphate + NADPH + H+ (R02736, EC 1.1.1.363, 1.1.1.49). Catalysed by glucose-6-phosphate 1-dehydrogenase: 127076446, 127123914, 127128026, 127128327, 127132479. Alternatively: beta-D-Glucose 6-phosphate + NAD+ <=> D-Glucono-1,5-lactone 6-phosphate + NADH + H+ (R10907, EC 1.1.1.363). Catalysed by glucose-6-phosphate 1-dehydrogenase: 127076446, 127123914, 127128026, 127128327, 127132479.
(2) D-Glucono-1,5-lactone 6-phosphate => 6-Phospho-D-gluconate. D-Glucono-1,5-lactone 6-phosphate + H2O <=> 6-Phospho-D-gluconate (R02035, EC 3.1.1.31). Catalysed by 6-phosphogluconolactonase: 127078721, 127081521, 127081567, 127085417, 127094891, 127098624, 127098626, 127102023, 127102969, 127119691, 127121043, 127123722, 127137973.
(3) 6-Phospho-D-gluconate => D-Ribulose 5-phosphate. 6-Phospho-D-gluconate + NADP+ <=> D-Ribulose 5-phosphate + CO2 + NADPH + H+ (R01528, EC 1.1.1.44). Catalysed by 6-phosphogluconate dehydrogenase: 127108063, 127128448. Alternatively: 6-Phospho-D-gluconate + NAD+ <=> D-Ribulose 5-phosphate + CO2 + NADH + H+ (R10221, EC 1.1.1.343). Catalysed by 6-phosphogluconate dehydrogenase: 127108063, 127128448.
(4) D-Ribulose 5-phosphate <=> D-Xylulose 5-phosphate. Reaction R01529 (127073778, 127128141), as in step 13 of reaction sequence 1.
(5) From the product of step 3: D-Ribulose 5-phosphate <=> D-Ribose 5-phosphate. Reaction R01056 (127074621, 127093977, 127106614, 127132271), as in step 12 of reaction sequence 1.
(6) D-Ribose 5-phosphate + D-Xylulose 5-phosphate <=> Sedoheptulose 7-phosphate + D-Glyceraldehyde 3-phosphate. Reaction R01641 (127092946, 127107545), as in step 11 of reaction sequence 1.
(7) Sedoheptulose 7-phosphate + D-Glyceraldehyde 3-phosphate <=> D-Erythrose 4-phosphate + D-Fructose 6-phosphate. Reaction R08575 (127074142, 127105784, 127128775), as in step 9 of reaction sequence 1.
(8) D-Erythrose 4-phosphate + D-Xylulose 5-phosphate <=> D-Fructose 6-phosphate + D-Glyceraldehyde 3-phosphate. Reaction R01067 (127092946, 127107545), as in step 7 of reaction sequence 1.
(9) D-Fructose 6-phosphate <=> alpha-D-Glucose 6-phosphate. alpha-D-Glucose 6-phosphate <=> D-Fructose 6-phosphate (R13199, EC 5.3.1.9). Catalysed by glucose-6-phosphate isomerase: 127118686, 127122753.
(10) alpha-D-Glucose 6-phosphate <=> beta-D-Glucose 6-phosphate (R02739, EC 5.3.1.9). Catalysed by glucose-6-phosphate isomerase: 127118686, 127122753.

[Reaction sequence 4]
(1) alpha-D-Glucose => alpha-D-Glucose 6-phosphate. ATP + alpha-D-Glucose <=> ADP + alpha-D-Glucose 6-phosphate (R01786, EC 2.7.1.1). Catalysed by hexokinase: 127076471, 127093468, 127101022, 127117833, 127120834.
(2) alpha-D-Glucose 6-phosphate <=> D-Fructose 6-phosphate. Reaction R13199 (127118686, 127122753), as in step 9 of reaction sequence 3.
(3) D-Fructose 6-phosphate => D-Fructose 1,6-bisphosphate. ATP + D-Fructose 6-phosphate <=> ADP + D-Fructose 1,6-bisphosphate (R00756, EC 2.7.1.11). Catalysed by 6-phosphofructokinase 1: 127074954, 127084046, 127086243, 127087414, 127091477, 127108395, 127118023, 127119239, 127138265.
(4) D-Fructose 1,6-bisphosphate <=> Glycerone phosphate + D-Glyceraldehyde 3-phosphate. Reaction R01068 (127093118, 127095157, 127103537, 127103538, 127117545, 127118606), as in step 5 of reaction sequence 1.
(5) Glycerone phosphate <=> D-Glyceraldehyde 3-phosphate. Reaction R01015 (127087170, 127099543, 127125762, 127130694), as in step 4 of reaction sequence 1.
(6) D-Glyceraldehyde 3-phosphate <=> 3-Phospho-D-glyceroyl phosphate. Reaction R01061 (127074037, 127083068, 127084088, 127084820, 127123734, 127133347), as in step 3 of reaction sequence 1. Alternatively: Reaction R01063 (127087680, 127126703), as in step 3 of reaction sequence 1.
(7) 3-Phospho-D-glyceroyl phosphate <=> 3-Phospho-D-glycerate. Reaction R01512 (127102935, 127123381, 127132002, 127132068), as in step 2 of reaction sequence 1.
(8) 3-Phospho-D-glycerate <=> 2-Phospho-D-glycerate. 2-Phospho-D-glycerate <=> 3-Phospho-D-glycerate (R01518, EC 5.4.2.11, 5.4.2.12). Catalysed by 2,3-bisphosphoglycerate-dependent phosphoglycerate mutase: 127084184, 127105450; 2,3-bisphosphoglycerate-independent phosphoglycerate mutase: 127127244; 2,3-bisphosphoglycerate-dependent phosphoglycerate mutase: 127074475, 127074782, 127135338.
(9) 2-Phospho-D-glycerate <=> Phosphoenolpyruvate. 2-Phospho-D-glycerate <=> Phosphoenolpyruvate + H2O (R00658, EC 4.2.1.11). Catalysed by enolase 1/2/3: 127098394, 127117529, 127125694, 127130980.
(10) Phosphoenolpyruvate => Pyruvate. ATP + Pyruvate <=> ADP + Phosphoenolpyruvate (R00200, EC 2.7.1.40). Catalysed by pyruvate kinase: 127092283, 127093014, 127097870, 127098441, 127098492, 127107696, 127107697, 127118716, 127120538, 127125708, 127126867.

[Reaction sequence 5]
(1) Acetyl-CoA + Oxaloacetate <=> Citrate. Citrate + CoA <=> Acetyl-CoA + H2O + Oxaloacetate (R00351, EC 2.3.3.1). Catalysed by citrate synthase: 127084992, 127134556.
(2) Citrate => Isocitrate. Citrate <=> cis-Aconitate + H2O (R01325, EC 4.2.1.3). Catalysed by aconitate hydratase: 127086740, 127101208, 127103003, 127103004, 127120097, 127137937. Then: Isocitrate <=> cis-Aconitate + H2O (R01900, EC 4.2.1.3). Catalysed by aconitate hydratase: 127086740, 127101208, 127103003, 127103004, 127120097, 127137937. Alternatively: Citrate <=> Isocitrate (R01324, EC 4.2.1.3). Catalysed by aconitate hydratase: 127086740, 127101208, 127103003, 127103004, 127120097, 127137937.
(3) Isocitrate => 2-Oxoglutarate. Isocitrate + NADP+ <=> Oxalosuccinate + NADPH + H+ (R01899, EC 1.1.1.42). Catalysed by isocitrate dehydrogenase: 127118344, 127119283, 127135177. Then: Oxalosuccinate <=> 2-Oxoglutarate + CO2 (R00268, EC 1.1.1.42). Catalysed by isocitrate dehydrogenase: 127118344, 127119283, 127135177. Alternatively: Isocitrate + NADP+ <=> 2-Oxoglutarate + CO2 + NADPH + H+ (R00267, EC 1.1.1.42). Catalysed by isocitrate dehydrogenase: 127118344, 127119283, 127135177. Alternatively: Isocitrate + NAD+ <=> 2-Oxoglutarate + CO2 + NADH + H+ (R00709, EC 1.1.1.41). Catalysed by isocitrate dehydrogenase (NAD+): 127074766, 127088164, 127092528, 127120037.
(4) 2-Oxoglutarate + Enzyme N6-(lipoyl)lysine => [Dihydrolipoyllysine-residue succinyltransferase] S-succinyldihydrolipoyllysine. 2-Oxoglutarate + Thiamin diphosphate <=> 3-Carboxy-1-hydroxypropyl-ThPP + CO2 (R00621, EC 1.2.4.2). Catalysed by 2-oxoglutarate dehydrogenase E1 component: 127098084, 127128282. Then: 3-Carboxy-1-hydroxypropyl-ThPP + Enzyme N6-(lipoyl)lysine <=> [Dihydrolipoyllysine-residue succinyltransferase] S-succinyldihydrolipoyllysine + Thiamin diphosphate (R03316, EC 1.2.4.2). Catalysed by 2-oxoglutarate dehydrogenase E1 component: 127098084, 127128282. Alternatively: 2-Oxoglutarate + Enzyme N6-(lipoyl)lysine <=> [Dihydrolipoyllysine-residue succinyltransferase] S-succinyldihydrolipoyllysine + CO2 (R01700, EC 1.2.4.2). Catalysed by 2-oxoglutarate dehydrogenase E1 component: 127098084, 127128282.
(5) [Dihydrolipoyllysine-residue succinyltransferase] S-succinyldihydrolipoyllysine => Succinyl-CoA + Enzyme N6-(dihydrolipoyl)lysine. Succinyl-CoA + Enzyme N6-(dihydrolipoyl)lysine <=> CoA + [Dihydrolipoyllysine-residue succinyltransferase] S-succinyldihydrolipoyllysine (R02570, EC 2.3.1.61). Catalysed by 2-oxoglutarate dehydrogenase E2 component (dihydrolipoamide succinyltransferase): 127117669.
(6) Enzyme N6-(dihydrolipoyl)lysine => Enzyme N6-(lipoyl)lysine. Enzyme N6-(dihydrolipoyl)lysine + NAD+ <=> Enzyme N6-(lipoyl)lysine + NADH + H+ (R07618, EC 1.8.1.4). Catalysed by dihydrolipoyl dehydrogenase: 127073212, 127073884, 127138802.
(7) Succinyl-CoA <=> Succinate. GTP + Succinate + CoA <=> GDP + Orthophosphate + Succinyl-CoA (R00432, EC 6.2.1.4). Catalysed by succinyl-CoA synthetase alpha subunit: 127132623; succinyl-CoA synthetase beta subunit: 127098671. Alternatively: ITP + Succinate + CoA <=> IDP + Orthophosphate + Succinyl-CoA (R00727, EC 6.2.1.4). Catalysed by succinyl-CoA synthetase alpha subunit: 127132623; succinyl-CoA synthetase beta subunit: 127098671.
(8) Succinate <=> Fumarate. Quinone + Succinate <=> Hydroquinone + Fumarate (R02164, EC 1.3.5.1). Catalysed by succinate dehydrogenase (ubiquinone) flavoprotein subunit: 127074554, 127120258; succinate dehydrogenase (ubiquinone) iron-sulfur subunit: 127128045; succinate dehydrogenase (ubiquinone) cytochrome b560 subunit: 127100867; succinate dehydrogenase (ubiquinone) subunit 4: 127083575.
(9) Fumarate <=> (S)-Malate. (S)-Malate <=> Fumarate + H2O (R01082, EC 4.2.1.2). Catalysed by fumarate hydratase, class II: 127091904.
(10) (S)-Malate <=> Oxaloacetate. (S)-Malate + NAD+ <=> Oxaloacetate + NADH + H+ (R00342, EC 1.1.1.37). Catalysed by malate dehydrogenase: 127076770, 127096802, 127098197; malate dehydrogenase: 127073794, 127075368, 127108367, 127119190, 127120517.

[Reaction sequence 6]
(1) Phosphoenolpyruvate => Oxaloacetate. Orthophosphate + Oxaloacetate <=> H2O + Phosphoenolpyruvate + CO2 (R00345, EC 4.1.1.31). Catalysed by phosphoenolpyruvate carboxylase: 127075353, 127086214, 127086986, 127094322, 127101245, 127119003.
(2) Oxaloacetate <=> L-Aspartate. L-Aspartate + 2-Oxoglutarate <=> Oxaloacetate + L-Glutamate (R00355, EC 2.6.1.1). Catalysed by aspartate aminotransferase, cytoplasmic: 127084859; aspartate aminotransferase, mitochondrial: 127107436.
(3) L-Aspartate <=> Oxaloacetate. Reaction R00355 (127084859, 127107436), as in step 2 of reaction sequence 6.
(4) Oxaloacetate <=> (S)-Malate. Reaction R00342 (127076770, 127096802, 127098197, 127073794, 127075368, 127108367, 127119190, 127120517), as in step 10 of reaction sequence 5.
(5) (S)-Malate <=> Pyruvate. (S)-Malate + NAD+ <=> Pyruvate + CO2 + NADH + H+ (R00214, EC 1.1.1.39). Catalysed by malate dehydrogenase (decarboxylating): 127075910, 127076653, 127127125.
(6) Pyruvate <=> L-Alanine. L-Alanine + 2-Oxoglutarate <=> Pyruvate + L-Glutamate (R00258, EC 2.6.1.2). Catalysed by alanine transaminase: 127076200; glutamate--glyoxylate aminotransferase: 127119265.
(7) L-Alanine <=> Pyruvate. Reaction R00258 (127076200, 127119265), as in step 6 of reaction sequence 6.
(8) Pyruvate => Phosphoenolpyruvate. ATP + Pyruvate + Orthophosphate <=> AMP + Phosphoenolpyruvate + Diphosphate (R00206, EC 2.7.9.1). Catalysed by pyruvate, orthophosphate dikinase: 127073373, 127073375.

[Reaction sequence 7]
(1) Acetyl-CoA + Oxaloacetate <=> Citrate. Reaction R00351 (127084992, 127134556), as in step 1 of reaction sequence 5.
(2) Citrate => cis-Aconitate. Reaction R01325 (127086740, 127101208, 127103003, 127103004, 127120097, 127137937), as in step 2 of reaction sequence 5.
(3) cis-Aconitate => Isocitrate. Reaction R01900 (127086740, 127101208, 127103003, 127103004, 127120097, 127137937), as in step 2 of reaction sequence 5.
(4) Isocitrate => Glyoxylate. Isocitrate <=> Succinate + Glyoxylate (R00479, EC 4.1.3.1). Catalysed by isocitrate/methylisocitrate lyase: 127105723.
(5) Acetyl-CoA + Glyoxylate <=> (S)-Malate. (S)-Malate + CoA <=> Acetyl-CoA + H2O + Glyoxylate (R00472, EC 2.3.3.9). Catalysed by malate synthase: 127076016.
(6) (S)-Malate <=> Oxaloacetate. Reaction R00342 (127076770, 127096802, 127098197, 127073794, 127075368, 127108367, 127119190, 127120517), as in step 10 of reaction sequence 5.

[Reaction sequence 8]
(1) Phosphoenolpyruvate => Oxaloacetate. Reaction R00345 (127075353, 127086214, 127086986, 127094322, 127101245, 127119003), as in step 1 of reaction sequence 6.
(2) Oxaloacetate <=> (S)-Malate. (S)-Malate + NADP+ <=> Oxaloacetate + NADPH + H+ (R00343, EC 1.1.1.82). Catalysed by malate dehydrogenase (NADP+): 127098517.
(3) (S)-Malate <=> Pyruvate + CO2. (S)-Malate + NADP+ <=> Pyruvate + CO2 + NADPH + H+ (R00216, EC 1.1.1.40). Catalysed by malate dehydrogenase (oxaloacetate-decarboxylating)(NADP+): 127076479, 127082698, 127084154, 127087427, 127102162.
(4) Pyruvate => Phosphoenolpyruvate. Reaction R00206 (127073373, 127073375), as in step 8 of reaction sequence 6.

[Reaction sequence 9]
(1) Glycine + Lipoylprotein <=> [Protein]-S8-aminomethyldihydrolipoyllysine + CO2 (R03425, EC 1.4.4.2). Catalysed by glycine cleavage system P protein (glycine dehydrogenase): 127097857.
(2) [Protein]-S8-aminomethyldihydrolipoyllysine + Tetrahydrofolate <=> Dihydrolipoylprotein + 5,10-Methylenetetrahydrofolate + Ammonia (R04125, EC 2.1.2.10). Catalysed by glycine cleavage system T protein (aminomethyltransferase): 127138349.
(3) Dihydrolipoylprotein => Lipoylprotein. Dihydrolipoylprotein + NAD+ <=> Lipoylprotein + NADH + H+ (R03815, EC 1.8.1.4). Catalysed by dihydrolipoyl dehydrogenase: 127073212, 127073884, 127138802.
(4) From the substrate of step 2: Glycine + Tetrahydrofolate => Ammonia + 5,10-Methylenetetrahydrofolate. Reaction R01221 (127097857, 127073212, 127073884, 127138802, 127138349, 127100682, 127120536), as in step 10 of reaction sequence 2.

[Reaction sequence 10]
(1) 3-Phospho-D-glycerate => 3-Phosphonooxypyruvate. 3-Phospho-D-glycerate + NAD+ <=> 3-Phosphonooxypyruvate + NADH + H+ (R01513, EC 1.1.1.95). Catalysed by D-3-phosphoglycerate dehydrogenase / 2-oxoglutarate reductase: 127097917, 127100475, 127105646.
(2) 3-Phosphonooxypyruvate => O-Phospho-L-serine. O-Phospho-L-serine + 2-Oxoglutarate <=> 3-Phosphonooxypyruvate + L-Glutamate (R04173, EC 2.6.1.52). Catalysed by phosphoserine aminotransferase: 127074767, 127120031.
(3) O-Phospho-L-serine => L-Serine. O-Phospho-L-serine + H2O <=> L-Serine + Orthophosphate (R00582, EC 3.1.3.3). Catalysed by phosphoserine phosphatase: 127085500.

[Reaction sequence 11]
(1) L-Serine => O-Acetyl-L-serine. L-Serine + Acetyl-CoA <=> O-Acetyl-L-serine + CoA (R00586, EC 2.3.1.30). Catalysed by serine O-acetyltransferase: 127076039, 127084756, 127105413, 127117593, 127120035, 127121056.
(2) O-Acetyl-L-serine + Hydrogen sulfide => L-Cysteine. O-Acetyl-L-serine + Hydrogen sulfide <=> L-Cysteine + Acetate (R00897, EC 2.5.1.47). Catalysed by cysteine synthase: 127076808, 127095019, 127096649, 127097430, 127097431, 127107097, 127107099, 127107100, 127107101, 127117588, 127127349, 127134086; L-3-cyanoalanine synthase/ cysteine synthase: 127127069.

[Reaction sequence 12 (genes listed for only part of it)]
(1) Propanoyl-CoA => Propenoyl-CoA. Propanoyl-CoA + Oxygen <=> Propenoyl-CoA + Hydrogen peroxide (R12356, EC 1.3.3.6). Catalysed by acyl-CoA oxidase: 127074199, 127101190, 127108386, 127120594, 127127446.
(2) Propenoyl-CoA => 3-Hydroxypropionyl-CoA. Reaction R03045. No gene is listed for this step.
(3) 3-Hydroxypropionyl-CoA => 3-Hydroxypropanoate. 3-Hydroxypropanoate + CoA <=> 3-Hydroxypropionyl-CoA + H2O (R03158, EC 3.1.2.4). Catalysed by 3-hydroxyisobutyryl-CoA hydrolase: 127076589, 127076769, 127085079, 127093245, 127105820.
(4) 3-Hydroxypropanoate => 3-Oxopropanoate. 3-Hydroxypropanoate + NAD+ <=> 3-Oxopropanoate + NADH + H+ (R01608, EC 1.1.1.59). Catalysed by 3-hydroxyisobutyrate/3-hydroxypropionate dehydrogenase: 127075300.
(5) 3-Oxopropanoate => Acetyl-CoA. 3-Oxopropanoate + CoA + NAD+ <=> Acetyl-CoA + CO2 + NADH + H+ (R00705, EC 1.2.1.18, 1.2.1.27). Catalysed by malonate-semialdehyde dehydrogenase (acetylating) / methylmalonate-semialdehyde dehydrogenase: 127083986, 127105427. Alternatively: 3-Oxopropanoate + CoA + NADP+ <=> Acetyl-CoA + CO2 + NADPH + H+ (R00706, EC 1.2.1.18). Catalysed by malonate-semialdehyde dehydrogenase (acetylating) / methylmalonate-semialdehyde dehydrogenase: 127083986, 127105427.

[Further reactions]
Acetyl-CoA => Malonyl-CoA. ATP + Acetyl-CoA + HCO3- <=> ADP + Orthophosphate + Malonyl-CoA (R00742, EC 6.4.1.2). Catalysed by acetyl-CoA carboxylase, biotin carboxylase subunit: 127100461; acetyl-CoA carboxylase carboxyl transferase subunit alpha: 127104667, 127127499; acetyl-CoA carboxylase carboxyl transferase subunit beta: 127073602, 127074603, 127078617; acetyl-CoA carboxylase biotin carboxyl carrier protein: 127121369, 127126958, 127128619.
Succinate semialdehyde <=> 4-Hydroxybutanoic acid. 4-Hydroxybutanoic acid + NADP+ <=> Succinate semialdehyde + H+ + NADPH (R09281, EC 1.1.1.-). Catalysed by glyoxylate/succinic semialdehyde reductase: 127076027, 127087349.
Acetoacetyl-CoA <=> Acetyl-CoA. 2 Acetyl-CoA <=> CoA + Acetoacetyl-CoA (R00238, EC 2.3.1.9). Catalysed by acetyl-CoA C-acetyltransferase: 127117482, 127138281.
Acetate => Acetyl-CoA. ATP + Acetate + CoA <=> AMP + Diphosphate + Acetyl-CoA (R00235, EC 6.2.1.1). Catalysed by acetyl-CoA synthetase: 127126700; acetate/butyrate---CoA ligase: 127073228, 127136223.
Formate + Tetrahydrofolate => 10-Formyltetrahydrofolate. Tetrahydrofolate + Formate + ATP <=> ADP + Orthophosphate + 10-Formyltetrahydrofolate (R00943, EC 6.3.4.3). Catalysed by formate--tetrahydrofolate ligase: 127092947.
5,10-Methylenetetrahydrofolate => 5-Methyltetrahydrofolate. 5-Methyltetrahydrofolate + NAD+ <=> 5,10-Methylenetetrahydrofolate + NADH + H+ (R07168, EC 1.5.1.54). Catalysed by methylenetetrahydrofolate reductase (NADH): 127098202.
Oxaloacetate => Phosphoenolpyruvate. ATP + Oxaloacetate <=> ADP + Phosphoenolpyruvate + CO2 (R00341, EC 4.1.1.49). Catalysed by phosphoenolpyruvate carboxykinase (ATP): 127119724, 127135431.
D-Ribose 5-phosphate <=> 5-Phospho-alpha-D-ribose 1-diphosphate. ATP + D-Ribose 5-phosphate <=> AMP + 5-Phospho-alpha-D-ribose 1-diphosphate (R01049, EC 2.7.6.1). Catalysed by ribose-phosphate pyrophosphokinase: 127074295, 127076641.
2-Oxoglutarate <=> L-Glutamate. L-Glutamate + NADP+ + H2O <=> 2-Oxoglutarate + Ammonia + NADPH + H+ (R00248, EC 1.4.1.3). Catalysed by glutamate dehydrogenase (NAD(P)+): 127074247, 127120570, 127125929, 127126644.
Pyruvate => Acetyl-CoA. Pyruvate + CoA + NAD+ <=> Acetyl-CoA + CO2 + NADH + H+ (R00209, EC 1.2.1.104). Catalysed by pyruvate dehydrogenase E1 component subunit alpha: 127075154, 127076148, 127119441, 127132066; pyruvate dehydrogenase E1 component subunit beta: 127100675, 127128483; dihydrolipoyl dehydrogenase: 127073212, 127073884, 127138802; pyruvate dehydrogenase E2 component (dihydrolipoyllysine-residue acetyltransferase): 127076329, 127091222, 127097869, 127098592.
Butanoyl-CoA => Crotonoyl-CoA. Butanoyl-CoA + FAD <=> FADH2 + Crotonoyl-CoA (R01175, EC 1.3.3.6). Catalysed by acyl-CoA oxidase: 127074199, 127101190, 127108386, 127120594, 127127446.
(S)-3-Hydroxybutanoyl-CoA <=> Acetoacetyl-CoA. (S)-3-Hydroxybutanoyl-CoA + NADP+ <=> Acetoacetyl-CoA + NADPH + H+ (R01976, EC 1.1.1.157). Catalysed by 3-hydroxybutyryl-CoA dehydrogenase: 127075473.
D-Glyceraldehyde 3-phosphate => 3-Phospho-D-glycerate. D-Glyceraldehyde 3-phosphate + NADP+ + H2O <=> 3-Phospho-D-glycerate + NADPH + H+ (R01058, EC 1.2.1.9). Catalysed by glyceraldehyde-3-phosphate dehydrogenase (NADP+): 127098186, 127138413.
2-Oxoglutarate => Succinyl-CoA. 2-Oxoglutarate + CoA + NAD+ <=> Succinyl-CoA + CO2 + NADH + H+ (R08549, EC 1.2.1.105). Catalysed by 2-oxoglutarate dehydrogenase E1 component: 127098084, 127128282; dihydrolipoyl dehydrogenase: 127073212, 127073884, 127138802; 2-oxoglutarate dehydrogenase E2 component (dihydrolipoamide succinyltransferase): 127117669.
alpha-D-Glucose 6-phosphate <=> beta-D-Fructose 6-phosphate (R02740, EC 5.3.1.9). Catalysed by glucose-6-phosphate isomerase: 127118686, 127122753.
L-Serine => Ammonia + Pyruvate. L-Serine <=> Pyruvate + Ammonia (R00220, EC 4.3.1.19). Catalysed by threonine dehydratase: 127098483.
Formate => CO2. Formate + NAD+ <=> H+ + CO2 + NADH (R00519, EC 1.17.1.9). Catalysed by formate dehydrogenase: 127079326, 127080942, 127081899, 127095909, 127096565, 127101255, 127103174, 127119751, 127119763, 127123066, 127123369, 127123875, 127130424, 127130531.
D-Gluconic acid => 6-Phospho-D-gluconate. ATP + D-Gluconic acid <=> ADP + 6-Phospho-D-gluconate (R01737, EC 2.7.1.12). Catalysed by gluconokinase: 127075122.
Formaldehyde => Formate. S-Formylglutathione + H2O <=> Formate + Glutathione (R00527, EC 3.1.2.12). Catalysed by S-formylglutathione hydrolase: 127091703.
Formaldehyde => Formate. S-(Hydroxymethyl)glutathione + NAD+ <=> S-Formylglutathione + NADH + H+ (R06983, EC 1.1.1.284). Catalysed by S-(hydroxymethyl)glutathione dehydrogenase / alcohol dehydrogenase: 127078330, 127083543, 127083544, 127103626, 127103627, 127117928, 127125951.
Formamide => Formate + Ammonia. Formamide + H2O <=> Formate + Ammonia (R00524, EC 3.5.1.49). Catalysed by formamidase: 127074371.

The pathway described above: Carbon metabolism - Lathyrus oleraceus (garden pea)
KEGG pathway psat01200
Class: Pathway map

Carbon metabolism is the most basic aspect of life. This map presents an overall view of central carbon metabolism, where the number of carbons is shown for each compound denoted by a circle, excluding a cofactor (CoA, CoM, THF, or THMPT) that is replaced by an asterisk. The map contains carbon utilization pathways of glycolysis (map00010), pentose phosphate pathway (map00030), and citrate cycle (map00020), and six known carbon fixation pathways (map00710 and map00720) as well as some pathways of methane metabolism (map00680). The six carbon fixation pathways are: (1) reductive pentose phosphate cycle (Calvin cycle) in plants and cyanobacteria that perform oxygenic photosynthesis, (2) reductive citrate cycle in photosynthetic green sulfur bacteria and some chemolithoautotrophs, (3) 3-hydroxypropionate bi-cycle in photosynthetic green nonsulfur bacteria, two variants of 4-hydroxybutyrate pathways in Crenarchaeota called (4) hydroxypropionate-hydroxybutyrate cycle and (5) dicarboxylate-hydroxybutyrate cycle, and (6) reductive acetyl-CoA pathway in methanogenic bacteria.

[Modules complete in this genome]
Serine biosynthesis, glycerate-3P => serine (M00020)
Cysteine biosynthesis, serine => cysteine (M00021)
Citrate cycle, first carbon oxidation, oxaloacetate => 2-oxoglutarate (M00010)
Citrate cycle, second carbon oxidation, 2-oxoglutarate => oxaloacetate (M00011)
Glyoxylate cycle (M00012)
Glycolysis, core module involving three-carbon compounds (M00002)
Pentose phosphate pathway (Pentose phosphate cycle) (M00004)
PRPP biosynthesis, ribose-5P => PRPP (M00005)
Pentose phosphate pathway, oxidative phase, glucose-6P => ribulose-5P (M00006)
Glycolysis (Embden-Meyerhof pathway), glucose => pyruvate (M00001)
Pentose phosphate pathway, non-oxidative phase, fructose-6P => ribose-5P (M00007)
Citrate cycle (TCA cycle, Krebs cycle) (M00009)
C4-dicarboxylic acid cycle, phosphoenolpyruvate carboxykinase type (M00170)
C4-dicarboxylic acid cycle, NAD - malic enzyme type (M00171)
C4-dicarboxylic acid cycle, NADP - malic enzyme type (M00172)
Glycine cleavage system (M00621)
Photorespiration (M00532)
CAM (Crassulacean acid metabolism), dark (M00168)
Pyruvate oxidation, pyruvate => acetyl-CoA (M00307)
Reductive pentose phosphate cycle (Calvin cycle) (M00165)
CAM (Crassulacean acid metabolism), light (M00169)
